Lysine degradation (L-pipecolate pathway) in Homo sapiens
Subsystem of S1SBMLmodel (Benjamin-Reyes-S/MitoCore-curation-workflow), a genome-scale metabolic model of Homo sapiens. It holds 9 reactions and 4 genes.

1. LYSOXc MitoCore L-Lysine + Oxygen + H2O --> 6-Amino-2-oxohexanoate + Ammonia + Hydrogen peroxide, EC 1.4.3.14, 1.4.3.2
   H2O + Oxygen + L-Lysine => Hydrogen peroxide + Ammonia + 6-Amino-2-oxohexanoate  (cytosol)
   Genes: unknown gene

2. PPD2CSPc MitoCore 6-Amino-2-oxohexanoate --> delta1-Piperideine-2-carboxylate + H2O
   6-Amino-2-oxohexanoate <=> H2O + delta1-Piperideine-2-carboxylate  (cytosol)
   Genes: Non-Enzymatic

3. 1PPDCRc MitoCore delta1-Piperideine-2-carboxylate + NADH + H+ --> L-Pipecolate + NAD+, EC 1.5.1.1, 1.5.1.21, 1.5.1.49
   H + delta1-Piperideine-2-carboxylate + NADH => L-Pipecolate + NAD  (cytosol)
   Genes: unknown gene

4. LPCOXc MitoCore L-Pipecolate + Oxygen --> (S)-2,3,4,5-Tetrahydropyridine-2-carboxylate + Hydrogen peroxide, EC 1.5.3.7
   Oxygen + L-Pipecolate => Hydrogen peroxide + H + (S)-2,3,4,5-Tetrahydropyridine-2-carboxylate  (cytosol)
   Genes: PIPOX

5. RE1254C (S)-2,3,4,5-Tetrahydropyridine-2-carboxylate + H2O --> L-2-Aminoadipate 6-semialdehyde, EC 1.4.1.18
   H2O + H + (S)-2,3,4,5-Tetrahydropyridine-2-carboxylate <=> L-2-Aminoadipate 6-semialdehyde  (cytosol)
   Genes: unknown gene

6. r0594 L-2-Aminoadipate6-semialdehyde+NAD++H2O-->L-2-Aminoadipate+NADH+H+, EC 1.2.1.31
   H2O + NAD + L-2-Aminoadipate 6-semialdehyde => 2 H + NADH + L-2-Aminoadipate  (cytosol)
   Genes: ALDH7A1

7. 2AMADPTmB MitoCore Oxodicarboxylate carrier (ODC) - L-aminoadipate (in) for oxoglutarate (out)
   2-Oxoglutarate [mitochondrion] + L-2-Aminoadipate [cytosol] + 0.82 Proton Motive Force [cytosol] => 2-Oxoglutarate [cytosol] + L-2-Aminoadipate [mitochondrion] + 0.82 Proton Motive Force [mitochondrion]
   Genes: SLC25A21

8. 2AMADPTmC MitoCore Oxodicarboxylate carrier (ODC) reverse - L-aminoadipate (out) for oxoglutarate (in)
   2-Oxoglutarate [cytosol] + L-2-Aminoadipate [mitochondrion] + H [cytosol] + 0.18 Proton Motive Force [cytosol] => 2-Oxoglutarate [mitochondrion] + L-2-Aminoadipate [cytosol] + H [mitochondrion] + 0.18 Proton Motive Force [mitochondrion]
   Genes: SLC25A21

9. 1PPDCRc NADPH MitoCore delta1-Piperideine-2-carboxylate + NADPH + H+ --> L-Pipecolate + NADP+, EC 1.5.1.1, 1.5.1.21
   H + delta1-Piperideine-2-carboxylate + NADPH => L-Pipecolate + NADP  (cytosol)
   Genes: unknown gene

Genes: Non-Enzymatic, PIPOX, ALDH7A1, SLC25A21